One subsystem of KBase model GCF_000277125.1, a genome-scale metabolic model of Mycobacterium intracellulare ATCC 13950: 10 reactions and 11 genes.
The model file names no subsystems; reactions are grouped by the subsystem or pathway that their identifiers have in BiGG, VMH, KEGG or MetaCyc, so a group may be only a fragment of its pathway.

1. CDPglucose 4,6-hydro-lyase, EC 4.2.1.45
   CDP-glucose => H2O + CDP-4-dehydro-6-deoxy-D-glucose  (cytosol)
   Genes: rfbG

2. N-Acetyl-D-glucosamine-6-phosphate amidohydrolase, EC 3.5.1.25
   H2O + N-Acetyl-D-glucosamine 6-phosphate <=> Acetate + D-Glucosamine phosphate  (cytosol)
   Genes: nagA

3. D-Glucosamine 1-phosphate 1,6-phosphomutase, EC 5.4.2.10
   D-Glucosamine1-phosphate <=> D-Glucosamine phosphate  (cytosol)
   Genes: glmM

4. UDP-N-acetylmuramate:NADP+ oxidoreductase, EC 1.1.1.158, 1.3.1.98
   NADP + UDP-MurNAc <=> NADPH + H+ + UDP-N-acetylglucosamine enolpyruvate  (cytosol)
   Genes: OCU_RS47020

5. Phosphoenolpyruvate:UDP-N-acetyl-D-glucosamine 1-carboxyvinyl-transferase, EC 2.5.1.7
   UDP-N-acetylglucosamine + Phosphoenolpyruvate <=> Phosphate + UDP-N-acetylglucosamine enolpyruvate  (cytosol)
   Genes: murA

6. chitobiose N-acetylglucosaminohydrolase, EC 3.2.1.52
   H2O + Chitobiose => 2 N-Acetyl-D-glucosamine  (cytosol)
   Genes: OCU_RS48400

7. Acetyl-CoA:D-glucosamine-1-phosphate N-acetyltransferase, EC 2.3.1.157
   Acetyl-CoA + D-Glucosamine1-phosphate => CoA + H+ + N-Acetyl-D-glucosamine1-phosphate  (cytosol)
   Genes: glmU

8. UTP:N-acetyl-alpha-D-glucosamine-1-phosphate uridylyltransferase, EC 2.7.7.23
   UTP + N-Acetyl-D-glucosamine1-phosphate <=> PPi + UDP-N-acetylglucosamine  (cytosol)
   Genes: glmU

9. UDP-N-acetyl-D-glucosamine 4-epimerase, EC 5.1.3.2, 5.1.3.7
   UDP-N-acetylglucosamine <=> UDP-N-acetyl-D-galactosamine  (cytosol)
   Genes: OCU_RS27155 and OCU_RS46940 and OCU_RS28125 and OCU_RS46740

10. UDP-N-acetyl-D-glucosamine 2-epimerase, EC 5.1.3.14
   UDP-N-acetylglucosamine => UDP-N-acetyl-D-mannosamine  (cytosol)

Genes: rfbG, OCU_RS27155, OCU_RS46940, OCU_RS28125, OCU_RS46740, nagA, OCU_RS47020, murA, OCU_RS48400, glmU, glmM

Subsystem: Amino sugar and nucleotide sugar metabolism